Cardiolipin Biosynthesis CL(a-13:0/i-21:0/i-24:0/i-22:0) (SMP0048475, PW049381)

Organism: Homo sapiens
Category: Disease

Description:
Cardiolipin (CL) is an important component of the inner mitochondrial membrane where it constitutes about 20% of the total lipid composition. It is essential for the optimal function of numerous enzymes that are involved in mitochondrial energy metabolism. (Wikipedia) Cardiolipin biosynthesis occurs mainly in the mitochondria, but there also exists an alternative synthesis route for CDP-diacylglycerol that takes place in the endoplasmic reticulum. This second route may supplement this pathway. All membrane-localized enzymes are coloured dark green in the image. First, dihydroxyacetone phosphate (or glycerone phosphate) from glycolysis is used by the cytosolic enzyme glycerol-3-phosphate dehydrogenase [NAD(+)] to synthesize sn-glycerol 3-phosphate. Second, the mitochondrial outer membrane enzyme glycerol-3-phosphate acyltransferase esterifies an acyl-group to the sn-1 position of sn-glycerol 3-phosphate to form 1-acyl-sn-glycerol 3-phosphate (lysophosphatidic acid or LPA). Third, the enzyme 1-acyl-sn-glycerol-3-phosphate acyltransferase converts LPA into phosphatidic acid (PA or 1,2-diacyl-sn-glycerol 3-phosphate) by esterifying an acyl-group to the sn-2 position of the glycerol backbone. PA is then transferred to the inner mitochondrial membrane to continue cardiolipin synthesis. Fourth, magnesium-dependent phosphatidate cytidylyltransferase catalyzes the conversion of PA into CDP-diacylglycerol. Fifth, CDP-diacylglycerol--glycerol-3-phosphate 3-phosphatidyltransferase synthesizes phosphatidylglycerophosphate (PGP). Sixth, phosphatidylglycerophosphatase and protein-tyrosine phosphatase dephosphorylates PGP to form phosphatidylglycerol (PG). Last, cardiolipin synthase catalyzes the synthesis of cardiolipin by transferring a phosphatidyl group from a second CDP-diacylglycerol to PG. It requires a divalent metal cation cofactor. Newly synthesized cardiolipins undergo remodeling, a process carried out by the enzyme tafazzin. A mutated tafazzin gene disrupts this post-synthetic remodeling and causes Barth syndrome (BTHS), an X-linked human disease (PMID: 16973164). BTHS patients seem to lack acyl specificity and consequently, many potential cardiolipin species can exist (PMID: 16226238).

Steps:
1. NADH + Dihydroxyacetone phosphate + Hydrogen Ion => NAD + Glycerol 3-phosphate; enzyme: Glycerol-3-phosphate dehydrogenase [NAD(+)], cytoplasmic (GPD1)
2. Anteisotridecanoyl-CoA + Glycerol 3-phosphate => Coenzyme A + LPA(a-13:0/0:0); enzyme: Glycerol-3-phosphate acyltransferase 1, mitochondrial (GPAM)
3. Isoheneicosanoyl-CoA + LPA(a-13:0/0:0) => Coenzyme A + PA(a-13:0/i-21:0); enzyme: 1-acyl-sn-glycerol-3-phosphate acyltransferase epsilon (AGPAT5)
4. Cytidine triphosphate + PA(a-13:0/i-21:0) => CDP-DG(a-13:0/i-21:0) + Pyrophosphate; enzyme: Phosphatidate cytidylyltransferase 2 (CDS2); EC 2.7.7.41
5. CDP-DG(a-13:0/i-21:0) + Glycerol 3-phosphate => Cytidine monophosphate + PGP(a-13:0/i-21:0); enzyme: CDP-diacylglycerol--glycerol-3-phosphate 3-phosphatidyltransferase, mitochondrial (PGS1); EC 2.7.8.5
6. PGP(a-13:0/i-21:0) + Water => PG(a-13:0/i-21:0) + Phosphate; enzyme: Phosphatidylglycerophosphatase and protein-tyrosine phosphatase 1 (PTPMT1)
7. PG(a-13:0/i-21:0) + CDP-DG(i-24:0/i-22:0) => Cytidine monophosphate + CL(a-13:0/i-21:0/i-24:0/i-22:0); enzyme: Cardiolipin synthase (CRLS1)

Linked pathways:
Glycolysis via Dihydroxyacetone phosphate

Proteins:
Phosphatidate cytidylyltransferase 2 (CDS2, O95674); Cardiolipin synthase (CRLS1, Q9UJA2); CDP-diacylglycerol--glycerol-3-phosphate 3-phosphatidyltransferase, mitochondrial (PGS1, Q32NB8); Glycerol-3-phosphate acyltransferase 1, mitochondrial (GPAM, Q9HCL2); Glycerol-3-phosphate dehydrogenase [NAD(+)], cytoplasmic (GPD1, P21695); Phosphatidylglycerophosphatase and protein-tyrosine phosphatase 1 (PTPMT1, Q8WUK0); 1-acyl-sn-glycerol-3-phosphate acyltransferase epsilon (AGPAT5, Q9NUQ2)

Metabolites:
Anteisotridecanoyl-CoA; CDP-DG(a-13:0/i-21:0); CDP-DG(i-24:0/i-22:0); CL(a-13:0/i-21:0/i-24:0/i-22:0); Coenzyme A; Cytidine monophosphate; Cytidine triphosphate; Dihydroxyacetone phosphate; Glycerol 3-phosphate; Hydrogen Ion; Isoheneicosanoyl-CoA; LPA(a-13:0/0:0); NAD; NADH; PA(a-13:0/i-21:0); PG(a-13:0/i-21:0); PGP(a-13:0/i-21:0); Phosphate; Pyrophosphate; Water

References:
PMID 16678169, PMID 21173190, PMID 22409430, PMID 18238778, PMID 16460752, PMID 24549054, PMID 7772607, PMID 14702039, PMID 17974005